# Cardiolipin Biosynthesis CL(i-14:0/19:0/19:0/i-21:0) (SMP0245658, PW247414)

Organism: Homo sapiens
Category: Metabolite Pathway / Metabolic

## Description
Cardiolipin (CL) is an important component of the inner mitochondrial membrane where it constitutes about 20% of the total lipid composition. It is essential for the optimal function of numerous enzymes that are involved in mitochondrial energy metabolism (Wikipedia). Cardiolipin biosynthesis occurs mainly in the mitochondria, but there also exists an alternative synthesis route for CDP-diacylglycerol that takes place in the endoplasmic reticulum. This second route may supplement this pathway. All membrane-localized enzymes are coloured dark green in the image. First, dihydroxyacetone phosphate (or glycerone phosphate) from glycolysis is used by the cytosolic enzyme glycerol-3-phosphate dehydrogenase [NAD(+)] to synthesize sn-glycerol 3-phosphate. Second, the mitochondrial outer membrane enzyme glycerol-3-phosphate acyltransferase esterifies an acyl-group to the sn-1 position of sn-glycerol 3-phosphate to form 1-acyl-sn-glycerol 3-phosphate (lysophosphatidic acid or LPA). Third, the enzyme 1-acyl-sn-glycerol-3-phosphate acyltransferase converts LPA into phosphatidic acid (PA or 1,2-diacyl-sn-glycerol 3-phosphate) by esterifying an acyl-group to the sn-2 position of the glycerol backbone. PA is then transferred to the inner mitochondrial membrane to continue cardiolipin synthesis. Fourth, magnesium-dependent phosphatidate cytidylyltransferase catalyzes the conversion of PA into CDP-diacylglycerol. Fifth, CDP-diacylglycerol--glycerol-3-phosphate 3-phosphatidyltransferase synthesizes phosphatidylglycerophosphate (PGP). Sixth, phosphatidylglycerophosphatase and protein-tyrosine phosphatase dephosphorylates PGP to form phosphatidylglycerol (PG). Last, cardiolipin synthase catalyzes the synthesis of cardiolipin by transferring a phosphatidyl group from a second CDP-diacylglycerol to PG. It requires a divalent metal cation cofactor.

## Proteins
Glycerol-3-phosphate dehydrogenase [NAD(+)], cytoplasmic (GPD1, P21695); 1-Acyl-sn-glycerol-3-phosphate acyltransferase epsilon (AGPAT5, Q9NUQ2); Phosphatidate cytidylyltransferase 2 (CDS2, O95674); CDP-diacylglycerol--glycerol-3-phosphate 3-phosphatidyltransferase, mitochondrial (PGS1, Q32NB8); Phosphatidylglycerophosphatase and protein-tyrosine phosphatase 1 (PTPMT1, Q8WUK0); Cardiolipin synthase (CRLS1, Q9UJA2); Glycerol-3-phosphate acyltransferase

## Genes in the diagram
GPAM

## Metabolites
Coenzyme A; Cytidine monophosphate; Cytidine triphosphate; Dihydroxyacetone phosphate; Glycerol 3-phosphate; Hydrogen Ion; Isotetradecanoyl-CoA; LysoPA(i-14:0/0:0); NAD; NADH; Nonadecanoyl-CoA; PG(16:0/16:0); Phosphate; Pyrophosphate; Water

## Reactions among these elements
1. Dihydroxyacetone phosphate + NADH => Glycerol 3-phosphate + NAD; catalyst: Glycerol-3-phosphate dehydrogenase [NAD(+)], cytoplasmic (GPD1)
2. Isotetradecanoyl-CoA + Glycerol 3-phosphate => Coenzyme A + LysoPA(i-14:0/0:0); catalyst: Glycerol-3-phosphate acyltransferase (GPAM)

## References
PMID 16678169, PMID 21173190, PMID 22409430, PMID 18238778, PMID 16460752, PMID 24549054, PMID 7772607, PMID 14702039, PMID 17974005